Histidine metabolism in an organism or community that the file does not name
Subsystem of D2R18 (sirno/niche_expansion_data), a genome-scale metabolic model of an organism or community that the file does not name. It holds 11 reactions and 12 genes.
The model file names no subsystems; reactions are grouped by the subsystem or pathway that their identifiers have in BiGG, VMH, KEGG or MetaCyc, so a group may be only a fragment of its pathway.

- Allantoate + H2O ⇌ (-)-Ureidoglycolate + Urea in the cytosol. Allantoate amidinohydrolase  reversible (EC 3.5.3.4), no gene assigned.
- ATP + Alpha-D-Ribose 5-phosphate ⇌ AMP + H+ + 5-Phospho-alpha-D-ribose 1-diphosphate in the cytosol. Phosphoribosylpyrophosphate synthetase (EC 2.7.6.1), encoded by SEED_fig_6666666_289147_peg_1377.
- ATP + 5-Phospho-alpha-D-ribose 1-diphosphate → Diphosphate + 1-(5-Phosphoribosyl)-ATP in the cytosol. ATP phosphoribosyltransferase (EC 2.4.2.17), encoded by SEED_fig_6666666_289147_peg_3300.
- H2O + 1-(5-Phosphoribosyl)-ATP → H+ + Diphosphate + 1-(5-Phosphoribosyl)-AMP in the cytosol. Phosphoribosyl-ATP pyrophosphatase (EC 3.6.1.31), encoded by SEED_fig_6666666_289147_peg_1104 or SEED_fig_6666666_289147_peg_2772.
- H2O + 1-(5-Phosphoribosyl)-AMP → 1-(5-Phosphoribosyl)-5-[(5-phosphoribosylamino)methylideneamino]imidazole-4-carboxamide in the cytosol. Phosphoribosyl-AMP cyclohydrolase (EC 3.5.4.19), encoded by SEED_fig_6666666_289147_peg_1104 or SEED_fig_6666666_289147_peg_2772.
- 1-(5-Phosphoribosyl)-5-[(5-phosphoribosylamino)methylideneamino]imidazole-4-carboxamide ⇌ 5-[(5-phospho-1-deoxyribulos-1-ylamino)methylideneamino]-1-(5-phosphoribosyl)imidazole-4-carboxamide in the cytosol. 1-(5-phosphoribosyl)-5-[(5-phosphoribosylamino)methylideneamino)imidazole-4-carboxamide isomerase (EC 5.3.1.16), encoded by SEED_fig_6666666_289147_peg_2768.
- L-Glutamine + 5-[(5-phospho-1-deoxyribulos-1-ylamino)methylideneamino]-1-(5-phosphoribosyl)imidazole-4-carboxamide → 5-Amino-1-(5-Phospho-D-ribosyl)imidazole-4-carboxamide + D-erythro-1-(Imidazol-4-yl)glycerol 3-phosphate + L-Glutamate + H+ in the cytosol. Imidazole-glycerol-3-phosphate synthase (EC 4.1.3.-), encoded by SEED_fig_6666666_289147_peg_2763 or SEED_fig_6666666_289147_peg_2771 or (SEED_fig_6666666_289147_peg_2763 and SEED_fig_6666666_289147_peg_2771).
- D-erythro-1-(Imidazol-4-yl)glycerol 3-phosphate → H2O + 3-(Imidazol-4-yl)-2-oxopropyl phosphate in the cytosol. Imidazoleglycerol-phosphate dehydratase (EC 4.2.1.19), encoded by SEED_fig_6666666_289147_peg_2760.
- L-Glutamate + 3-(Imidazol-4-yl)-2-oxopropyl phosphate → 2-Oxoglutarate + L-Histidinol phosphate in the cytosol. Histidinol-phosphate transaminase (EC 2.6.1.9), encoded by SEED_fig_6666666_289147_peg_1627.
- H2O + L-Histidinol phosphate → L-Histidinol + Phosphate in the cytosol. Histidinol-phosphatase (EC 3.1.3.15), encoded by SEED_fig_6666666_289147_peg_3049.
- H2O + L-Histidinol + 2 NAD+ → 3 H+ + L-Histidine + 2 NADH in the cytosol. Histidinol dehydrogenase (EC 1.1.1.23), encoded by SEED_fig_6666666_289147_peg_1182 or SEED_fig_6666666_289147_peg_2952.